One subsystem of SRR9275015.asm1 (Gibbons-Lab/2021_microbiome_course_data), a genome-scale metabolic model of an organism or community that the file does not name: 8 reactions and 5 genes.
The model file names no subsystems; reactions are grouped by the subsystem or pathway that their identifiers have in BiGG, VMH, KEGG or MetaCyc, so a group may be only a fragment of its pathway.

reaction | equation | compartment | EC | gene rule | PMID
DCMP deaminase | DCMP + H2O + H+ -> DUMP + Ammonium | cytosol | 3.5.4.12 | - | -
DCTP deaminase | CTP + H2O + H+ -> Ammonium + UTP | cytosol | 3.5.4.13 | k141_40_14 | -
RNTR4_2 | Reduced FMN + UTP -> DUTP + FMN C17H19N4O9P + H2O | cytosol | - | k141_62_187 | -
DUTP:cytidine 5'-phosphotransferase | Cytidine + DUTP <-> CMP + DUDP + H+ | cytosol | 2.7.1.48 | - | -
Dihydropyrimidinase | 5,6-dihydrouracil + H2O -> N-Carbamoyl-beta-alanine + H+ | cytosol | 3.5.2.2 | k141_27_25 | -
Beta-ureidopropionase | N-Carbamoyl-beta-alanine + H2O + 2 H+ -> Beta-Alanine + CO2 + Ammonium | cytosol | 3.5.1.6 | k141_27_21 | -
Pyruvate kinase(5) | H+ + IDP + Phosphoenolpyruvate -> ITP + Pyruvate | cytosol | 2.7.1.40 | k141_59_12 | -
RNTR3_2 | CTP + Reduced FMN -> DCTP + FMN C17H19N4O9P + H2O | cytosol | - | k141_62_187 | -

Genes: k141_27_21, k141_40_14, k141_27_25, k141_59_12, k141_62_187

Subsystem: Pyrimidine metabolism